One subsystem of Lactobacillus iners UPII 143-D (Tjmoutinho/Lactobacillus), a genome-scale metabolic model of Lactobacillus iners: 33 reactions and 25 genes.
The model file names no subsystems; reactions are grouped by the subsystem or pathway that their identifiers have in BiGG, VMH, KEGG or MetaCyc, so a group may be only a fragment of its pathway.

1. guanosine-3',5'-bis(diphosphate) 3'-diphosphohydrolase, EC 3.1.7.2
   H2O + Guanosine 3',5'-bis(diphosphate) => PPi + GDP  (cytosol)
   Genes: 928327_._3_._peg_._828

2. ATP:AMP phosphotransferase, EC 2.7.4.3
   ATP + AMP + H+ <=> 2 ADP  (cytosol)
   Genes: 928327_._3_._peg_._1087

3. 2'-Deoxyguanosine 5'-triphosphate:oxydized-thioredoxin 2'-oxidoreductase, EC 1.17.4.2
   GTP + trdrd => H2O + dGTP + trdox  (cytosol)
   Genes: 928327_._3_._peg_._929

4. ATP:deoxyguanosine 5'-phosphotransferase, EC 2.7.1.113
   ATP + Deoxyguanosine <=> ADP + H+ + dGMP  (cytosol)
   Genes: ((928327_._3_._peg_._1041 or 928327_._3_._peg_._1042) and (928327_._3_._peg_._1041 or 928327_._3_._peg_._1042)) or (928327_._3_._peg_._1041 or 928327_._3_._peg_._1042)

5. ATP:(d)GMP phosphotransferase, EC 2.7.4.12, 2.7.4.8
   ATP + H+ + dGMP <=> ADP + dGDP  (cytosol)
   Genes: 928327_._3_._peg_._415 or 928327_._3_._peg_._415

6. Adenosine ribohydrolase, EC 3.2.2.1, 3.2.2.7, 3.2.2.8
   H2O + Adenosine <=> D-Ribose + Adenine  (cytosol)
   Genes: 928327_._3_._peg_._738 or 928327_._3_._peg_._278

7. Xanthosine ribohydrolase, EC 3.2.2.1, 3.2.2.8
   H2O + Xanthosine <=> D-Ribose + XAN  (cytosol)
   Genes: 928327_._3_._peg_._738

8. Inosine ribohydrolase, EC 3.2.2.1, 3.2.2.2, 3.2.2.8
   H2O + Inosine <=> D-Ribose + HYXN  (cytosol)
   Genes: 928327_._3_._peg_._738

9. Guanosine ribohydrolase, EC 3.2.2.1, 3.2.2.8
   H2O + Guanosine <=> D-Ribose + Guanine  (cytosol)
   Genes: 928327_._3_._peg_._738

10. GMP:diphosphate 5-phospho-alpha-D-ribosyltransferase, EC 2.4.2.22, 2.4.2.7, 2.4.2.8
   PRPP + Guanine => PPi + H+ + GMP  (cytosol)
   Genes: 928327_._3_._peg_._906

11. inosine-5'-phosphate:NADP+ oxidoreductase (aminating), EC 1.6.6.8, 1.7.1.7
   NADPH + 2 H+ + GMP => NADP + NH3 + IMP  (cytosol)
   Genes: 928327_._3_._peg_._695

12. IMP:L-aspartate ligase (GDP-forming), EC 6.3.4.4
   GTP + L-Aspartate + IMP => Phosphate + GDP + 2 H+ + Adenylosuccinate  (cytosol)
   Genes: 928327_._3_._peg_._694

13. N6-(1,2-dicarboxyethyl)AMP AMP-lyase (fumarate-forming), EC 4.3.2.2
   Adenylosuccinate <=> AMP + Fumarate  (cytosol)
   Genes: 928327_._3_._peg_._693 or 928327_._3_._peg_._693

14. 1-(5'-Phosphoribosyl)-5-amino-4-(N-succinocarboxamide)-imidazole AMP-lyase, EC 4.3.2.2
   SAICAR <=> H+ + Fumarate + AICAR  (cytosol)
   Genes: 928327_._3_._peg_._693 or 928327_._3_._peg_._693

15. IMP:NAD+ oxidoreductase, EC 1.1.1.205
   H2O + NAD + IMP <=> NADH + H+ + XMP  (cytosol)
   Genes: 928327_._3_._peg_._128

16. ATP:GMP phosphotransferase, EC 2.7.4.8
   ATP + H+ + GMP <=> ADP + GDP  (cytosol)
   Genes: 928327_._3_._peg_._415 or 928327_._3_._peg_._415

17. Guanine aminohydrolase, EC 3.5.4.3
   H2O + H+ + Guanine => NH3 + XAN  (cytosol)
   Genes: 928327_._3_._peg_._991

18. XMP:pyrophosphate phosphoribosyltransferase, EC 2.4.2.22, 2.4.2.8
   PRPP + XAN => PPi + H+ + XMP  (cytosol)
   Genes: 928327_._3_._peg_._906 or 928327_._3_._peg_._1159

19. rxn01543, EC 3.5.2.-
   H2O + XAN <=> H+ + 5-Ureido-4-imidazole carboxylate  (cytosol)
   Genes: 928327_._3_._peg_._714

20. IMP:diphosphate phospho-D-ribosyltransferase, EC 2.4.2.8
   PRPP + HYXN => PPi + H+ + IMP  (cytosol)
   Genes: 928327_._3_._peg_._906

21. AMP:diphosphate phospho-D-ribosyltransferase, EC 2.4.2.7, 2.4.2.8
   PRPP + Adenine => PPi + AMP + H+  (cytosol)
   Genes: 928327_._3_._peg_._230

22. ADPribose ribophosphohydrolase, EC 3.6.1.-, 3.6.1.13, 3.6.1.21
   H2O + ADPribose => AMP + 2 H+ + ribose-5-phosphate  (cytosol)
   Genes: 928327_._3_._peg_._544

23. ATP:deoxyadenosine 5'-phosphotransferase, EC 2.7.1.76
   ATP + Deoxyadenosine <=> ADP + H+ + dAMP  (cytosol)
   Genes: (928327_._3_._peg_._1041 or 928327_._3_._peg_._1042) and (928327_._3_._peg_._1041 or 928327_._3_._peg_._1042)

24. ATP:dAMP phosphotransferase, EC 2.7.4.11, 2.7.4.3
   ATP + H+ + dAMP <=> ADP + dADP  (cytosol)
   Genes: 928327_._3_._peg_._1087

25. 2'-Deoxyadenosine 5'-diphosphate:oxidized-thioredoxin 2'-oxidoreductase, EC 1.17.4.1
   ADP + trdrd => H2O + dADP + trdox  (cytosol)
   Genes: 928327_._3_._peg_._1002 and 928327_._3_._peg_._1003 and 928327_._3_._peg_._1004

26. ATP:GTP 3'-diphosphotransferase, EC 2.7.6.5
   ATP + GTP <=> AMP + 2 H+ + Guanosine 5'-triphosphate,3'-diphosphate  (cytosol)
   Genes: 928327_._3_._peg_._828 or 928327_._3_._peg_._201

27. ATP diphosphate-lyase (cyclizing; 3',5'-cyclic-AMP-forming), EC 4.6.1.1
   ATP => PPi + H+ + cAMP  (cytosol)
   Genes: 928327_._3_._peg_._202 or 928327_._3_._peg_._202

28. ATP:adenosine 5'-phosphotransferase, EC 2.7.1.20, 2.7.1.74
   ATP + Adenosine <=> ADP + AMP + H+  (cytosol)
   Genes: 928327_._3_._peg_._888

29. 2'-Deoxyguanosine 5'-diphosphate:oxidized-thioredoxin 2'-oxidoreductase, EC 1.17.4.1
   GDP + trdrd => H2O + dGDP + trdox  (cytosol)
   Genes: 928327_._3_._peg_._1002 and 928327_._3_._peg_._1003 and 928327_._3_._peg_._1004

30. 5-Hydroxyisourate amidohydrolase, EC 3.5.2.17
   H2O + 5-Hydroxyisourate => H+ + 5-Hydroxy-2-oxo-4-ureido-2,5-dihydro-1H-imidazole-5-carboxylate  (cytosol)
   Genes: 928327_._3_._peg_._682

31. rxn04457
   5-Hydroxy-2-oxo-4-ureido-2,5-dihydro-1H-imidazole-5-carboxylate => CO2 + (R)-Allantoin  (cytosol)

32. 2'-Deoxyadenosine 5'-triphosphate:oxydized-thioredoxin 2'-oxidoreductase, EC 1.17.4.2
   ATP + trdrd => H2O + dATP + trdox  (cytosol)
   Genes: 928327_._3_._peg_._929

33. rxn02827, EC 3.5.2.-
   Formiminoglycine <=> H2O + H+ + Imidazolone  (cytosol)
   Genes: 928327_._3_._peg_._714

Genes: 928327_._3_._peg_._906, 928327_._3_._peg_._693, 928327_._3_._peg_._828, 928327_._3_._peg_._695, 928327_._3_._peg_._1087, 928327_._3_._peg_._929, 928327_._3_._peg_._1041, 928327_._3_._peg_._1042, 928327_._3_._peg_._738, 928327_._3_._peg_._278, 928327_._3_._peg_._230, 928327_._3_._peg_._694, 928327_._3_._peg_._415, 928327_._3_._peg_._1159, 928327_._3_._peg_._544, 928327_._3_._peg_._714, 928327_._3_._peg_._1002, 928327_._3_._peg_._1003, 928327_._3_._peg_._1004, 928327_._3_._peg_._201, 928327_._3_._peg_._202, 928327_._3_._peg_._128, 928327_._3_._peg_._888, 928327_._3_._peg_._682, 928327_._3_._peg_._991

Subsystem: Purine metabolism